Phosphatidylcholine Biosynthesis PC(16:1(9Z)/18:0) (SMP0086842, PW087861)

Organism: Rattus norvegicus
Category: Metabolite Pathway / Metabolic

Description:
Phosphatidylcholines (PC) are a class of phospholipids that incorporate a phosphocholine headgroup into a diacylglycerol backbone. They are the most abundant phospholipid in eukaryotic cell membranes and has both structural and signalling roles. In eukaryotes, there exist two phosphatidylcholine biosynthesis pathways: the Kennedy pathway and the methylation pathway. The Kennedy pathway begins with the direct phosphorylation of free choline into phosphocholine followed by conversion into CDP-choline and subsequently phosphatidylcholine. It is the major synthesis route in animals. The methylation pathway involves the 3 successive methylations of phosphatidylethanolamine to form phosphatidylcholine. The first reaction of the Kennedy pathway involves the cytosol-localized enzyme choline/ethanolamine kinase catalyzing the conversion of choline into phosphocholine. Second, choline-phosphate cytidylyltransferase, localized to the endoplasmic reticulum membrane, catalyzes the conversion of phosphocholine to CDP-choline. Last, choline/ethanolaminephosphotransferase catalyzes phosphatidylcholine biosynthesis from CDP-choline. It requires either magnesium or manganese ions as cofactors. A parallel Kennedy pathway forms phosphatidylethanolamine from ethanolamine - the only difference being a different enzyme, ethanolamine-phosphate cytidylyltransferase, catalyzing the second step. Phosphatidylethanolamine is also synthesized from phosphatidylserine in the mitochondrial membrane by phosphatidylserine decarboxylase. Phosphatidylethanolamine funnels into the methylation pathway in which phosphatidylethanolamine N-methyltransferase (PEMT) then catalyzes three sequential N-methylation steps to convert phosphatidylethanolamine to phosphatidylcholine. PEMT uses S-adenosyl-L-methionine as a methyl donor.

Reactions and transport:
1. PS(16:1(9Z)/18:0) => PE(16:1(9Z)/18:0) + Carbon dioxide; enzyme: Phosphatidylserine decarboxylase proenzyme, mitochondrial (Pisd)
2. Transport: PE(16:1(9Z)/18:0) [Endoplasmic Reticulum Membrane] => PE(16:1(9Z)/18:0) [Mitochondrial membrane]
3. Transport: PE(16:1(9Z)/18:0) [Mitochondrial Inner Membrane] => PE(16:1(9Z)/18:0) [Mitochondrial membrane]
4. PE(16:1(9Z)/18:0) + S-Adenosylmethionine => PE-NMe(16:1(9Z)/18:0) + S-Adenosylhomocysteine; enzyme: Phosphatidylethanolamine N-methyltransferase (Pemt)
5. PE-NMe(16:1(9Z)/18:0) + S-Adenosylmethionine => S-Adenosylhomocysteine + PE-NMe2(16:1(9Z)/18:0); enzyme: Phosphatidylethanolamine N-methyltransferase (Pemt); EC 2.1.1.71
6. PE-NMe2(16:1(9Z)/18:0) + S-Adenosylmethionine => S-Adenosylhomocysteine + PC(16:1(9Z)/18:0); enzyme: Phosphatidylethanolamine N-methyltransferase (Pemt); EC 2.1.1.71
7. Transport: PC(16:1(9Z)/18:0) [Endoplasmic Reticulum Membrane] => PC(16:1(9Z)/18:0) [Mitochondrial membrane]
8. Ethanolamine + Adenosine triphosphate => Adenosine diphosphate + Hydrogen Ion + O-Phosphoethanolamine; enzyme: Choline/ethanolamine kinase (Chka); EC 2.7.1.82
9. Cytidine triphosphate + O-Phosphoethanolamine => CDP-Ethanolamine + Pyrophosphate; enzyme: Ethanolamine-phosphate cytidylyltransferase (Pcyt2); EC 2.7.7.14
10. CDP-Ethanolamine + DG(16:1(9Z)/18:0/0:0) => Cytidine monophosphate + PE(16:1(9Z)/18:0); enzyme: Cholinephosphotransferase 1 (Chpt1)
11. Choline + Adenosine triphosphate => Adenosine diphosphate + Phosphorylcholine; enzyme: Choline/ethanolamine kinase (Chka)
12. Cytidine triphosphate + Phosphorylcholine => CDP-Choline + Pyrophosphate; enzyme: Choline-phosphate cytidylyltransferase (Pcyt1a); EC 2.7.7.15
13. CDP-Choline + DG(16:1(9Z)/18:0/0:0) => Cytidine monophosphate + Hydrogen Ion + PC(16:1(9Z)/18:0); enzyme: Cholinephosphotransferase 1 (Chpt1)

Proteins:
Phosphatidylethanolamine N-methyltransferase (Pemt, Q08388); Phosphatidylserine decarboxylase proenzyme, mitochondrial (Pisd, D3ZAW2); Choline-phosphate cytidylyltransferase A (Pcyt1a, P19836); Ethanolamine-phosphate cytidylyltransferase (Pcyt2, O88637); Choline kinase alpha (Chka, Q01134); Cholinephosphotransferase 1 (Chpt1, Q66H21)

Metabolites:
Adenosine diphosphate; Adenosine triphosphate; CDP-Choline; CDP-Ethanolamine; Carbon dioxide; Choline; Cytidine monophosphate; Cytidine triphosphate; DG(16:1(9Z)/18:0/0:0); Ethanolamine; Hydrogen Ion; O-Phosphoethanolamine; PC(16:1(9Z)/18:0); PE(16:1(9Z)/18:0); PE-NMe(16:1(9Z)/18:0); PE-NMe2(16:1(9Z)/18:0); PS(16:1(9Z)/18:0); Phosphorylcholine; Pyrophosphate; S-Adenosylhomocysteine; S-Adenosylmethionine

References:
PMID 10493918, PMID 15489334, PMID 22673903, PMID 2166941, PMID 8381041